Pentose phosphate pathway in Lactiplantibacillus plantarum CMPG5300
Subsystem of Lactobacillus plantarum CMPG5300 (Tjmoutinho/Lactobacillus), a genome-scale metabolic model of Lactiplantibacillus plantarum CMPG5300. It holds 13 reactions and 22 genes.
The model file names no subsystems; reactions are grouped by the subsystem or pathway that their identifiers have in BiGG, VMH, KEGG or MetaCyc, so a group may be only a fragment of its pathway.

reaction | equation | compartment | EC | gene rule | PMID
rxn00772_c: ATP:D-ribose 5-phosphotransferase | ATP + D-Ribose <=> ADP + H+ + ribose-5-phosphate | cytosol | 2.7.1.15 | 1304889_._3_._peg_._1964 or 1304889_._3_._peg_._3151 | -
rxn00770_c: ATP:D-ribose-5-phosphate diphosphotransferase | ATP + ribose-5-phosphate <=> AMP + H+ + PRPP | cytosol | 2.7.6.1 | 1304889_._3_._peg_._1887 or 1304889_._3_._peg_._427 | -
rxn01200_c: Sedoheptulose-7-phosphate:D-glyceraldehyde-3-phosphate glycolaldehyde transferase | Glyceraldehyde3-phosphate + Sedoheptulose7-phosphate <=> ribose-5-phosphate + D-Xylulose5-phosphate | cytosol | 2.2.1.1 | 1304889_._3_._peg_._2705 or 1304889_._3_._peg_._3035 or 1304889_._3_._peg_._894 | -
rxn00778_c: D-Ribose 1,5-phosphomutase | Ribose 1-phosphate <=> ribose-5-phosphate | cytosol | 5.4.2.2, 5.4.2.7 | 1304889_._3_._peg_._28 or 1304889_._3_._peg_._59 | -
rxn01116_c: D-Ribulose-5-phosphate 3-epimerase | D-Ribulose5-phosphate <=> D-Xylulose5-phosphate | cytosol | 5.1.3.1 | 1304889_._3_._peg_._1421 or 1304889_._3_._peg_._3037 | -
rxn01187_c: D-Xylulose 5-phosphate D-glyceraldehyde-3-phosphate-lyase (adding phosphate; acetyl-phosphate-forming) | Phosphate + D-Xylulose5-phosphate => H2O + Glyceraldehyde3-phosphate + Acetylphosphate | cytosol | 4.1.2.22, 4.1.2.9 | 1304889_._3_._peg_._2294 or 1304889_._3_._peg_._3049 | -
rxn01333_c: sedoheptulose-7-phosphate:D-glyceraldehyde-3-phosphate glyceronetransferase | Glyceraldehyde3-phosphate + Sedoheptulose7-phosphate <=> D-fructose-6-phosphate + D-Erythrose4-phosphate | cytosol | 2.2.1.2 | 1304889_._3_._peg_._2248 or 1304889_._3_._peg_._3036 or 1304889_._3_._peg_._3110 | -
rxn01123_c: ATP:2-dehydro-3-deoxy-D-gluconate 6-phosphotransferase | ATP + 2-keto-3-deoxygluconate <=> ADP + H+ + 2-Keto-3-deoxy-6-phosphogluconate | cytosol | 2.7.1.178, 2.7.1.45 | 1304889_._3_._peg_._99 | -
rxn01987_c: Deoxyribokinase | ADP + H+ + deoxyribose-5-phosphate <=> ATP + Thyminose | cytosol | 2.7.1.15 | 1304889_._3_._peg_._1964 or 1304889_._3_._peg_._3151 | -
rxn01275_c: ATP:D-Gluconate 6-phosphotransferase | ATP + GLCN <=> ADP + H+ + 6-Phospho-D-gluconate | cytosol | 2.7.1.12 | 1304889_._3_._peg_._1098 or 1304889_._3_._peg_._1098 | -
rxn01115_c: 6-Phospho-D-gluconate:NADP+ 2-oxidoreductase (decarboxylating) | NADP + 6-Phospho-D-gluconate => NADPH + CO2 + D-Ribulose5-phosphate | cytosol | 1.1.1.351, 1.1.1.44 | 1304889_._3_._peg_._1099 or 1304889_._3_._peg_._1349 | -
rxn01975_c: beta-D-Glucose-6-phosphate:NADP+ 1-oxoreductase | NADP + beta-D-Glucose 6-phosphate <=> NADPH + H+ + 6-phospho-D-glucono-1-5-lactone | cytosol | 1.1.1.49 | 1304889_._3_._peg_._2313 | -
rxn01476_c: 6-Phospho-D-glucono-1,5-lactone lactonohydrolase | H2O + 6-phospho-D-glucono-1-5-lactone => H+ + 6-Phospho-D-gluconate | cytosol | 3.1.1.31 | 1304889_._3_._peg_._1934 | -